BiGG (Jingyi-Cai/OptME): Transport, Golgi
Organism: an organism or community that the file does not name
5 reactions.
The model file names no subsystems; reactions are grouped by the subsystem or pathway that their identifiers have in BiGG, VMH, KEGG or MetaCyc, so a group may be only a fragment of its pathway.

reaction | equation | compartment | EC | gene rule | PMID
Protein-linked hydroxyproline transport (Golgi) | Trans 4 Hydroxy L proline [cytosol] ⇌ Trans 4 Hydroxy L proline [Golgi apparatus] | several | - | - | -
UDP-arabinose transport (Golgi) | UDP-L-arabinose [cytosol] ⇌ UDP-L-arabinose [Golgi apparatus] | several | - | - | -
Udp intracellular transport, golgi | H+ [cytosol] + UDP [cytosol] ⇌ UDP [Golgi apparatus] | several | - | - | -
S-Adenosylhomocysteine transport, Golgi | S-Adenosyl-L-homocysteine [cytosol] ⇌ S-Adenosyl-L-homocysteine [Golgi apparatus] | several | - | - | -
S-Adenosyl-L-methionine transport (Golgi) | S-Adenosyl-L-methionine [cytosol] ⇌ S-Adenosyl-L-methionine [Golgi apparatus] | several | - | - | -